Xylene degradation in Staphylococcus aureus subsp. aureus ST772-MRSA-V
Subsystem of 1343064.4 (emmamglass/PATHGENN), a genome-scale metabolic model of Staphylococcus aureus subsp. aureus ST772-MRSA-V. It holds 3 reactions and 3 genes.
The model file names no subsystems; reactions are grouped by the subsystem or pathway that their identifiers have in BiGG, VMH, KEGG or MetaCyc, so a group may be only a fragment of its pathway.
Identifiers like sar:SAR1171 are KEGG genes, often of other species, which seem to stand in for this genome's matching genes.

reaction | equation | compartment | EC | gene rule | PMID
rxn03607_c: 4-Methylcatechol:oxygen 2,3-oxidoreductase(decyclizing) | 4-Methylcatechol + O2 → 2-Hydroxy-5-methyl-cis,cis-muconic semialdehyde + H+ | cytosol | 1.13.11.2 | sar:SAR1171 or sau:SA2310 | -
rxn02861_c: 3-Methylcatechol:oxygen 2,3-oxidoreductase(decyclizing) | 3-Methylcatechol + O2 → 2-Hydroxy-6-oxo-hept-2,4-dienoate + H+ | cytosol | 1.13.11.2 | sar:SAR1171 or sau:SA2310 | -
rxn03690_c: 2-Hydroxy-5-Methyl-Cis,Cis-Muconate 2-Oxo-5-Methyl-Cis-Muconate Isomerase | 2-Hydroxy-5-methyl-cis,cis-muconate ⇌ 2-Oxo-5-methyl-cis-muconate | cytosol | 5.3.2.- | sau:SAS044 | -